Path2Models BMID000000141056: Toluene degradation
Organism: Xylella fastidiosa (strain Temecula1 / ATCC 700964)
2 reactions and 2 genes.
The model assigns no subsystems; reactions are grouped by the KEGG pathway of their KEGG reaction, so a group may be only a fragment of its pathway. Arrows are two-way because the pipeline did not curate directions.

1. Toluene,NADPH:oxogen oxidoreductase (3-hydroxylating), EC 1.14.13.-
   H2O + 3-phenylphenol + NADP(+) ⇌ H(+) + dioxygen + NADPH + toluene  (intracellular)
   Genes: PD0891

2. toluene,NADH:oxygen oxidoreductase (1,2-hydroxylating), EC 1.14.12.11
   H(+) + NADH(2-) + dioxygen + toluene ⇌ toluene-cis-1,2-dihydrodiol + NAD(+)  (intracellular)
   Genes: PD0689

Genes: PD0689, PD0891